protein ubiquitination in an organism or community that the file does not name
Subsystem of Model Exported from COBRA Toolbox (duartetorreserick/Genome-scale_metabolic_reconstruction), a genome-scale metabolic model of an organism or community that the file does not name. It holds 6 reactions and 644 genes.
The model file names no subsystems; reactions are grouped by the subsystem or pathway that their identifiers have in BiGG, VMH, KEGG or MetaCyc, so a group may be only a fragment of its pathway.

reaction | equation | compartment | EC | gene rule | PMID
RXN-15561 | an [E2 ubiquitin-conjugating enzyme]-S-ubiquitinyl-L-cysteine + a [protein]-L-lysine <=> H+ + an [E2 ubiquitin-conjugating enzyme]-L-cysteine + a [protein]-N6-monoubiquitinyl-L-lysine | cytosol | 2.3.2.27 | G_PHVUL.010G052600 [PHVUL.010G052600] or G_PHVUL.010G092500 [PHVUL.010G092500] or G_PHVUL.010G083100 [PHVUL.010G083100] or G_PHVUL.010G099400 [PHVUL.010G099400] or G_PHVUL.010G134200 [PHVUL.010G134200] or G_PHVUL.010G002000 [PHVUL.010G002000] or G_PHVUL.010G101100 [PHVUL.010G101100] or G_PHVUL.010G104100 [PHVUL.010G104100] or G_PHVUL.010G124100 [PHVUL.010G124100] or G_PHVUL.010G165000 [PHVUL.010G165000] or G_PHVUL.010G019900 [PHVUL.010G019900] or G_PHVUL.010G049700 [PHVUL.010G049700] or G_PHVUL.010G111100 [PHVUL.010G111100] or G_PHVUL.010G116400 [PHVUL.010G116400] or G_PHVUL.010G122600 [PHVUL.010G122600] or G_PHVUL.010G083200 [PHVUL.010G083200] or G_PHVUL.010G100500 [PHVUL.010G100500] or G_PHVUL.010G122500 [PHVUL.010G122500] or G_PHVUL.010G088800 [PHVUL.010G088800] or G_PHVUL.010G092100 [PHVUL.010G092100] or G_PHVUL.010G113700 [PHVUL.010G113700] or G_PHVUL.010G124200 [PHVUL.010G124200] or G_PHVUL.010G029900 [PHVUL.010G029900] or G_PHVUL.010G100901 [PHVUL.010G100901] or G_PHVUL.010G124500 [PHVUL.010G124500] or G_PHVUL.010G005300 [PHVUL.010G005300] or G_PHVUL.010G041800 [PHVUL.010G041800] or G_PHVUL.010G111200 [PHVUL.010G111200] or G_PHVUL.010G119800 [PHVUL.010G119800] or G_PHVUL.010G062700 [PHVUL.010G062700] or G_PHVUL.010G105200 [PHVUL.010G105200] or G_PHVUL.010G132300 [PHVUL.010G132300] or G_PHVUL.003G087900 [PHVUL.003G087900] or G_PHVUL.003G132600 [PHVUL.003G132600] or G_PHVUL.010G129300 [PHVUL.010G129300] or G_PHVUL.003G019050 [PHVUL.003G019050] or G_PHVUL.003G022200 [PHVUL.003G022200] or G_PHVUL.003G150700 [PHVUL.003G150700] or G_PHVUL.003G277700 [PHVUL.003G277700] or G_PHVUL.003G107100 [PHVUL.003G107100] or G_PHVUL.003G198400 [PHVUL.003G198400] or G_PHVUL.003G199700 [PHVUL.003G199700] or G_PHVUL.003G204300 [PHVUL.003G204300] or G_PHVUL.003G211600 [PHVUL.003G211600] or G_PHVUL.003G242600 [PHVUL.003G242600] or G_PHVUL.003G284600 [PHVUL.003G284600] or G_PHVUL.003G047600 [PHVUL.003G047600] or G_PHVUL.003G048200 [PHVUL.003G048200] or G_PHVUL.003G276800 [PHVUL.003G276800] or G_PHVUL.003G084700 [PHVUL.003G084700] or G_PHVUL.003G098100 [PHVUL.003G098100] or G_PHVUL.003G188700 [PHVUL.003G188700] or G_PHVUL.003G123200 [PHVUL.003G123200] or G_PHVUL.003G174300 [PHVUL.003G174300] or G_PHVUL.003G227200 [PHVUL.003G227200] or G_PHVUL.003G263100 [PHVUL.003G263100] or G_PHVUL.003G006700 [PHVUL.003G006700] or G_PHVUL.003G229800 [PHVUL.003G229800] or G_PHVUL.003G242700 [PHVUL.003G242700] or G_PHVUL.003G008600 [PHVUL.003G008600] or G_PHVUL.003G053400 [PHVUL.003G053400] or G_PHVUL.003G138252 [PHVUL.003G138252] or G_PHVUL.003G019100 [PHVUL.003G019100] or G_PHVUL.003G167400 [PHVUL.003G167400] or G_PHVUL.003G242800 [PHVUL.003G242800] or G_PHVUL.003G267100 [PHVUL.003G267100] or G_PHVUL.003G284300 [PHVUL.003G284300] or G_PHVUL.003G058700 [PHVUL.003G058700] or G_PHVUL.003G222100 [PHVUL.003G222100] or G_PHVUL.003G254600 [PHVUL.003G254600] or G_PHVUL.003G125900 [PHVUL.003G125900] or G_PHVUL.003G271400 [PHVUL.003G271400] or G_PHVUL.003G088000 [PHVUL.003G088000] or G_PHVUL.003G134500 [PHVUL.003G134500] or G_PHVUL.003G286100 [PHVUL.003G286100] or G_PHVUL.003G115200 [PHVUL.003G115200] or G_PHVUL.003G181600 [PHVUL.003G181600] or G_PHVUL.003G198200 [PHVUL.003G198200] or G_PHVUL.003G160700 [PHVUL.003G160700] or G_PHVUL.003G094000 [PHVUL.003G094000] or G_PHVUL.003G194400 [PHVUL.003G194400] or G_PHVUL.003G150800 [PHVUL.003G150800] or G_PHVUL.003G082200 [PHVUL.003G082200] or G_PHVUL.003G208101 [PHVUL.003G208101] or G_PHVUL.003G233800 [PHVUL.003G233800] or G_PHVUL.003G101500 [PHVUL.003G101500] or G_PHVUL.003G150900 [PHVUL.003G150900] or G_PHVUL.003G196200 [PHVUL.003G196200] or G_PHVUL.003G039100 [PHVUL.003G039100] or G_PHVUL.003G221275 [PHVUL.003G221275] or G_PHVUL.003G034000 [PHVUL.003G034000] or G_PHVUL.003G171400 [PHVUL.003G171400] or G_PHVUL.003G199200 [PHVUL.003G199200] or G_PHVUL.L000154 [PHVUL.L000154] or G_PHVUL.009G088200 [PHVUL.009G088200] or G_PHVUL.009G140100 [PHVUL.009G140100] or G_PHVUL.009G052500 [PHVUL.009G052500] or G_PHVUL.009G211500 [PHVUL.009G211500] or G_PHVUL.009G079300 [PHVUL.009G079300] or G_PHVUL.009G148200 [PHVUL.009G148200] or G_PHVUL.009G155300 [PHVUL.009G155300] or G_PHVUL.009G171800 [PHVUL.009G171800] or G_PHVUL.009G048000 [PHVUL.009G048000] or G_PHVUL.009G054000 [PHVUL.009G054000] or G_PHVUL.009G066000 [PHVUL.009G066000] or G_PHVUL.009G071200 [PHVUL.009G071200] or G_PHVUL.009G119200 [PHVUL.009G119200] or G_PHVUL.009G261300 [PHVUL.009G261300] or G_PHVUL.009G019300 [PHVUL.009G019300] or G_PHVUL.009G101200 [PHVUL.009G101200] or G_PHVUL.009G185000 [PHVUL.009G185000] or G_PHVUL.009G012400 [PHVUL.009G012400] or G_PHVUL.009G041900 [PHVUL.009G041900] or G_PHVUL.009G191900 [PHVUL.009G191900] or G_PHVUL.009G228900 [PHVUL.009G228900] or G_PHVUL.009G102500 [PHVUL.009G102500] or G_PHVUL.009G187100 [PHVUL.009G187100] or G_PHVUL.009G017600 [PHVUL.009G017600] or G_PHVUL.009G244700 [PHVUL.009G244700] or G_PHVUL.009G107700 [PHVUL.009G107700] or G_PHVUL.009G109000 [PHVUL.009G109000] or G_PHVUL.009G043900 [PHVUL.009G043900] or G_PHVUL.009G147700 [PHVUL.009G147700] or G_PHVUL.009G181600 [PHVUL.009G181600] or G_PHVUL.009G073300 [PHVUL.009G073300] or G_PHVUL.009G092300 [PHVUL.009G092300] or G_PHVUL.009G069600 [PHVUL.009G069600] or G_PHVUL.009G146050 [PHVUL.009G146050] or G_PHVUL.009G209800 [PHVUL.009G209800] or G_PHVUL.009G250400 [PHVUL.009G250400] or G_PHVUL.009G179700 [PHVUL.009G179700] or G_PHVUL.009G261400 [PHVUL.009G261400] or G_PHVUL.009G123100 [PHVUL.009G123100] or G_PHVUL.009G125700 [PHVUL.009G125700] or G_PHVUL.009G033900 [PHVUL.009G033900] or G_PHVUL.009G179400 [PHVUL.009G179400] or G_PHVUL.009G223100 [PHVUL.009G223100] or G_PHVUL.009G223300 [PHVUL.009G223300] or G_PHVUL.009G007400 [PHVUL.009G007400] or G_PHVUL.009G055700 [PHVUL.009G055700] or G_PHVUL.009G095100 [PHVUL.009G095100] or G_PHVUL.009G099000 [PHVUL.009G099000] or G_PHVUL.009G143000 [PHVUL.009G143000] or G_PHVUL.009G144600 [PHVUL.009G144600] or G_PHVUL.005G001800 [PHVUL.005G001800] or G_PHVUL.009G156600 [PHVUL.009G156600] or G_PHVUL.009G163700 [PHVUL.009G163700] or G_PHVUL.009G242500 [PHVUL.009G242500] or G_PHVUL.L001610 [PHVUL.L001610] or G_PHVUL.005G115700 [PHVUL.005G115700] or G_PHVUL.005G119200 [PHVUL.005G119200] or G_PHVUL.005G152000 [PHVUL.005G152000] or G_PHVUL.005G028401 [PHVUL.005G028401] or G_PHVUL.005G031100 [PHVUL.005G031100] or G_PHVUL.005G117400 [PHVUL.005G117400] or G_PHVUL.005G119100 [PHVUL.005G119100] or G_PHVUL.005G128000 [PHVUL.005G128000] or G_PHVUL.005G016850 [PHVUL.005G016850] or G_PHVUL.005G024400 [PHVUL.005G024400] or G_PHVUL.005G020000 [PHVUL.005G020000] or G_PHVUL.005G068800 [PHVUL.005G068800] or G_PHVUL.005G076901 [PHVUL.005G076901] or G_PHVUL.005G104200 [PHVUL.005G104200] or G_PHVUL.005G135900 [PHVUL.005G135900] or G_PHVUL.005G181500 [PHVUL.005G181500] or G_PHVUL.005G183500 [PHVUL.005G183500] or G_PHVUL.005G028300 [PHVUL.005G028300] or G_PHVUL.005G042300 [PHVUL.005G042300] or G_PHVUL.005G097500 [PHVUL.005G097500] or G_PHVUL.005G102100 [PHVUL.005G102100] or G_PHVUL.005G016000 [PHVUL.005G016000] or G_PHVUL.005G027400 [PHVUL.005G027400] or G_PHVUL.005G040100 [PHVUL.005G040100] or G_PHVUL.005G071800 [PHVUL.005G071800] or G_PHVUL.005G010100 [PHVUL.005G010100] or G_PHVUL.005G027766 [PHVUL.005G027766] or G_PHVUL.005G185701 [PHVUL.005G185701] or G_PHVUL.005G028032 [PHVUL.005G028032] or G_PHVUL.005G172800 [PHVUL.005G172800] or G_PHVUL.005G008900 [PHVUL.005G008900] or G_PHVUL.005G057600 [PHVUL.005G057600] or G_PHVUL.005G065200 [PHVUL.005G065200] or G_PHVUL.005G114500 [PHVUL.005G114500] or G_PHVUL.005G129700 [PHVUL.005G129700] or G_PHVUL.005G137000 [PHVUL.005G137000] or G_PHVUL.005G019900 [PHVUL.005G019900] or G_PHVUL.005G046500 [PHVUL.005G046500] or G_PHVUL.005G069050 [PHVUL.005G069050] or G_PHVUL.005G156500 [PHVUL.005G156500] or G_PHVUL.005G010300 [PHVUL.005G010300] or G_PHVUL.005G025800 [PHVUL.005G025800] or G_PHVUL.005G101600 [PHVUL.005G101600] or G_PHVUL.005G185000 [PHVUL.005G185000] or G_PHVUL.005G025000 [PHVUL.005G025000] or G_PHVUL.005G029400 [PHVUL.005G029400] or G_PHVUL.005G070700 [PHVUL.005G070700] or G_PHVUL.005G133650 [PHVUL.005G133650] or G_PHVUL.L001629 [PHVUL.L001629] or G_PHVUL.011G114400 [PHVUL.011G114400] or G_PHVUL.011G119730 [PHVUL.011G119730] or G_PHVUL.011G062500 [PHVUL.011G062500] or G_PHVUL.011G064400 [PHVUL.011G064400] or G_PHVUL.011G081250 [PHVUL.011G081250] or G_PHVUL.011G149000 [PHVUL.011G149000] or G_PHVUL.011G171800 [PHVUL.011G171800] or G_PHVUL.011G178300 [PHVUL.011G178300] or G_PHVUL.011G001400 [PHVUL.011G001400] or G_PHVUL.011G058800 [PHVUL.011G058800] or G_PHVUL.011G099400 [PHVUL.011G099400] or G_PHVUL.011G115900 [PHVUL.011G115900] or G_PHVUL.011G153200 [PHVUL.011G153200] or G_PHVUL.011G169222 [PHVUL.011G169222] or G_PHVUL.011G036000 [PHVUL.011G036000] or G_PHVUL.011G125700 [PHVUL.011G125700] or G_PHVUL.011G158000 [PHVUL.011G158000] or G_PHVUL.011G078700 [PHVUL.011G078700] or G_PHVUL.011G118000 [PHVUL.011G118000] or G_PHVUL.011G168900 [PHVUL.011G168900] or G_PHVUL.011G032000 [PHVUL.011G032000] or G_PHVUL.011G048200 [PHVUL.011G048200] or G_PHVUL.011G062400 [PHVUL.011G062400] or G_PHVUL.011G098100 [PHVUL.011G098100] or G_PHVUL.011G157800 [PHVUL.011G157800] or G_PHVUL.011G170500 [PHVUL.011G170500] or G_PHVUL.011G170700 [PHVUL.011G170700] or G_PHVUL.011G171300 [PHVUL.011G171300] or G_PHVUL.011G178250 [PHVUL.011G178250] or G_PHVUL.011G126500 [PHVUL.011G126500] or G_PHVUL.011G170400 [PHVUL.011G170400] or G_PHVUL.011G178200 [PHVUL.011G178200] or G_PHVUL.011G110100 [PHVUL.011G110100] or G_PHVUL.011G171100 [PHVUL.011G171100] or G_PHVUL.011G171522 [PHVUL.011G171522] or G_PHVUL.011G072300 [PHVUL.011G072300] or G_PHVUL.011G099300 [PHVUL.011G099300] or G_PHVUL.011G115800 [PHVUL.011G115800] or G_PHVUL.011G129900 [PHVUL.011G129900] or G_PHVUL.011G171000 [PHVUL.011G171000] or G_PHVUL.011G171322 [PHVUL.011G171322] or G_PHVUL.011G179600 [PHVUL.011G179600] or G_PHVUL.011G055500 [PHVUL.011G055500] or G_PHVUL.011G064700 [PHVUL.011G064700] or G_PHVUL.011G087200 [PHVUL.011G087200] or G_PHVUL.011G032200 [PHVUL.011G032200] or G_PHVUL.011G071200 [PHVUL.011G071200] or G_PHVUL.011G170800 [PHVUL.011G170800] or G_PHVUL.011G207900 [PHVUL.011G207900] or G_PHVUL.011G215400 [PHVUL.011G215400] or G_PHVUL.011G064600 [PHVUL.011G064600] or G_PHVUL.011G067550 [PHVUL.011G067550] or G_PHVUL.011G174600 [PHVUL.011G174600] or G_PHVUL.011G179500 [PHVUL.011G179500] or G_PHVUL.011G087100 [PHVUL.011G087100] or G_PHVUL.011G168700 [PHVUL.011G168700] or G_PHVUL.011G170600 [PHVUL.011G170600] or G_PHVUL.011G179700 [PHVUL.011G179700] or G_PHVUL.011G213300 [PHVUL.011G213300] or G_PHVUL.011G087400 [PHVUL.011G087400] or G_PHVUL.011G105100 [PHVUL.011G105100] or G_PHVUL.011G171700 [PHVUL.011G171700] or G_PHVUL.011G178500 [PHVUL.011G178500] or G_PHVUL.011G049300 [PHVUL.011G049300] or G_PHVUL.011G087300 [PHVUL.011G087300] or G_PHVUL.L001603 [PHVUL.L001603] or G_PHVUL.L001837 [PHVUL.L001837] or G_PHVUL.008G099300 [PHVUL.008G099300] or G_PHVUL.008G125500 [PHVUL.008G125500] or G_PHVUL.008G180900 [PHVUL.008G180900] or G_PHVUL.008G027500 [PHVUL.008G027500] or G_PHVUL.008G057200 [PHVUL.008G057200] or G_PHVUL.008G060600 [PHVUL.008G060600] or G_PHVUL.008G073000 [PHVUL.008G073000] or G_PHVUL.008G105675 [PHVUL.008G105675] or G_PHVUL.008G128900 [PHVUL.008G128900] or G_PHVUL.008G148200 [PHVUL.008G148200] or G_PHVUL.008G009800 [PHVUL.008G009800] or G_PHVUL.008G060300 [PHVUL.008G060300] or G_PHVUL.008G111100 [PHVUL.008G111100] or G_PHVUL.008G165100 [PHVUL.008G165100] or G_PHVUL.008G186300 [PHVUL.008G186300] or G_PHVUL.008G238500 [PHVUL.008G238500] or G_PHVUL.008G290800 [PHVUL.008G290800] or G_PHVUL.008G191900 [PHVUL.008G191900] or G_PHVUL.008G259300 [PHVUL.008G259300] or G_PHVUL.008G134500 [PHVUL.008G134500] or G_PHVUL.008G190100 [PHVUL.008G190100] or G_PHVUL.008G250900 [PHVUL.008G250900] or G_PHVUL.008G108800 [PHVUL.008G108800] or G_PHVUL.008G112400 [PHVUL.008G112400] or G_PHVUL.008G152400 [PHVUL.008G152400] or G_PHVUL.008G266700 [PHVUL.008G266700] or G_PHVUL.008G078900 [PHVUL.008G078900] or G_PHVUL.008G104900 [PHVUL.008G104900] or G_PHVUL.008G118600 [PHVUL.008G118600] or G_PHVUL.008G177600 [PHVUL.008G177600] or G_PHVUL.008G249400 [PHVUL.008G249400] or G_PHVUL.008G106950 [PHVUL.008G106950] or G_PHVUL.008G214800 [PHVUL.008G214800] or G_PHVUL.008G204700 [PHVUL.008G204700] or G_PHVUL.008G289300 [PHVUL.008G289300] or G_PHVUL.008G059800 [PHVUL.008G059800] or G_PHVUL.008G078700 [PHVUL.008G078700] or G_PHVUL.008G134400 [PHVUL.008G134400] or G_PHVUL.008G177800 [PHVUL.008G177800] or G_PHVUL.008G099700 [PHVUL.008G099700] or G_PHVUL.008G103400 [PHVUL.008G103400] or G_PHVUL.008G128400 [PHVUL.008G128400] or G_PHVUL.008G158200 [PHVUL.008G158200] or G_PHVUL.008G002200 [PHVUL.008G002200] or G_PHVUL.008G083200 [PHVUL.008G083200] or G_PHVUL.008G214400 [PHVUL.008G214400] or G_PHVUL.008G227700 [PHVUL.008G227700] or G_PHVUL.008G071700 [PHVUL.008G071700] or G_PHVUL.008G070500 [PHVUL.008G070500] or G_PHVUL.008G222100 [PHVUL.008G222100] or G_PHVUL.008G057100 [PHVUL.008G057100] or G_PHVUL.008G036100 [PHVUL.008G036100] or G_PHVUL.008G222500 [PHVUL.008G222500] or G_PHVUL.008G234200 [PHVUL.008G234200] or G_PHVUL.008G062200 [PHVUL.008G062200] or G_PHVUL.008G141100 [PHVUL.008G141100] or G_PHVUL.008G185000 [PHVUL.008G185000] or G_PHVUL.008G189800 [PHVUL.008G189800] or G_PHVUL.008G026500 [PHVUL.008G026500] or G_PHVUL.008G177400 [PHVUL.008G177400] or G_PHVUL.004G094900 [PHVUL.004G094900] or G_PHVUL.004G098600 [PHVUL.004G098600] or G_PHVUL.004G022800 [PHVUL.004G022800] or G_PHVUL.004G156022 [PHVUL.004G156022] or G_PHVUL.004G033100 [PHVUL.004G033100] or G_PHVUL.004G139600 [PHVUL.004G139600] or G_PHVUL.004G169200 [PHVUL.004G169200] or G_PHVUL.004G018400 [PHVUL.004G018400] or G_PHVUL.004G061800 [PHVUL.004G061800] or G_PHVUL.004G006400 [PHVUL.004G006400] or G_PHVUL.004G056800 [PHVUL.004G056800] or G_PHVUL.004G078500 [PHVUL.004G078500] or G_PHVUL.004G045600 [PHVUL.004G045600] or G_PHVUL.004G118100 [PHVUL.004G118100] or G_PHVUL.004G147500 [PHVUL.004G147500] or G_PHVUL.004G118200 [PHVUL.004G118200] or G_PHVUL.004G017700 [PHVUL.004G017700] or G_PHVUL.004G032600 [PHVUL.004G032600] or G_PHVUL.004G153501 [PHVUL.004G153501] or G_PHVUL.004G177800 [PHVUL.004G177800] or G_PHVUL.004G119800 [PHVUL.004G119800] or G_PHVUL.004G033200 [PHVUL.004G033200] or G_PHVUL.007G137500 [PHVUL.007G137500] or G_PHVUL.007G169100 [PHVUL.007G169100] or G_PHVUL.L001602 [PHVUL.L001602] or G_PHVUL.L001702 [PHVUL.L001702] or G_PHVUL.L001802 [PHVUL.L001802] or G_PHVUL.L001902 [PHVUL.L001902] or G_PHVUL.L002002 [PHVUL.L002002] or G_PHVUL.L002102 [PHVUL.L002102] or G_PHVUL.L002202 [PHVUL.L002202] or G_PHVUL.L002302 [PHVUL.L002302] or G_PHVUL.L002402 [PHVUL.L002402] or G_PHVUL.007G270500 [PHVUL.007G270500] or G_PHVUL.007G015800 [PHVUL.007G015800] or G_PHVUL.007G168300 [PHVUL.007G168300] or G_PHVUL.007G192300 [PHVUL.007G192300] or G_PHVUL.007G098000 [PHVUL.007G098000] or G_PHVUL.007G267800 [PHVUL.007G267800] or G_PHVUL.007G098100 [PHVUL.007G098100] or G_PHVUL.007G098700 [PHVUL.007G098700] or G_PHVUL.007G128200 [PHVUL.007G128200] or G_PHVUL.007G072300 [PHVUL.007G072300] or G_PHVUL.007G097800 [PHVUL.007G097800] or G_PHVUL.007G266900 [PHVUL.007G266900] or G_PHVUL.007G272200 [PHVUL.007G272200] or G_PHVUL.007G151800 [PHVUL.007G151800] or G_PHVUL.007G236500 [PHVUL.007G236500] or G_PHVUL.007G272700 [PHVUL.007G272700] or G_PHVUL.007G267700 [PHVUL.007G267700] or G_PHVUL.007G095950 [PHVUL.007G095950] or G_PHVUL.007G143600 [PHVUL.007G143600] or G_PHVUL.007G187800 [PHVUL.007G187800] or G_PHVUL.007G265800 [PHVUL.007G265800] or G_PHVUL.007G012000 [PHVUL.007G012000] or G_PHVUL.007G145500 [PHVUL.007G145500] or G_PHVUL.007G181000 [PHVUL.007G181000] or G_PHVUL.007G181800 [PHVUL.007G181800] or G_PHVUL.007G194100 [PHVUL.007G194100] or G_PHVUL.007G221300 [PHVUL.007G221300] or G_PHVUL.007G115800 [PHVUL.007G115800] or G_PHVUL.007G221700 [PHVUL.007G221700] or G_PHVUL.007G104700 [PHVUL.007G104700] or G_PHVUL.007G137600 [PHVUL.007G137600] or G_PHVUL.007G012900 [PHVUL.007G012900] or G_PHVUL.007G097700 [PHVUL.007G097700] or G_PHVUL.007G097900 [PHVUL.007G097900] or G_PHVUL.007G136300 [PHVUL.007G136300] or G_PHVUL.007G161400 [PHVUL.007G161400] or G_PHVUL.007G036000 [PHVUL.007G036000] or G_PHVUL.007G097600 [PHVUL.007G097600] or G_PHVUL.007G177500 [PHVUL.007G177500] or G_PHVUL.007G220900 [PHVUL.007G220900] or G_PHVUL.007G061000 [PHVUL.007G061000] or G_PHVUL.007G105332 [PHVUL.007G105332] or G_PHVUL.007G033500 [PHVUL.007G033500] or G_PHVUL.007G268400 [PHVUL.007G268400] or G_PHVUL.007G014100 [PHVUL.007G014100] or G_PHVUL.007G042900 [PHVUL.007G042900] or G_PHVUL.007G067600 [PHVUL.007G067600] or G_PHVUL.007G243900 [PHVUL.007G243900] or G_PHVUL.001G163300 [PHVUL.001G163300] or G_PHVUL.007G015200 [PHVUL.007G015200] or G_PHVUL.007G197300 [PHVUL.007G197300] or G_PHVUL.007G205800 [PHVUL.007G205800] or G_PHVUL.001G072100 [PHVUL.001G072100] or G_PHVUL.001G212400 [PHVUL.001G212400] or G_PHVUL.001G255900 [PHVUL.001G255900] or G_PHVUL.001G055600 [PHVUL.001G055600] or G_PHVUL.001G160000 [PHVUL.001G160000] or G_PHVUL.001G196000 [PHVUL.001G196000] or G_PHVUL.001G198000 [PHVUL.001G198000] or G_PHVUL.001G249600 [PHVUL.001G249600] or G_PHVUL.001G043900 [PHVUL.001G043900] or G_PHVUL.001G059300 [PHVUL.001G059300] or G_PHVUL.001G180000 [PHVUL.001G180000] or G_PHVUL.001G233500 [PHVUL.001G233500] or G_PHVUL.001G216400 [PHVUL.001G216400] or G_PHVUL.001G244600 [PHVUL.001G244600] or G_PHVUL.001G255200 [PHVUL.001G255200] or G_PHVUL.001G027300 [PHVUL.001G027300] or G_PHVUL.001G056800 [PHVUL.001G056800] or G_PHVUL.001G176700 [PHVUL.001G176700] or G_PHVUL.001G050700 [PHVUL.001G050700] or G_PHVUL.001G260300 [PHVUL.001G260300] or G_PHVUL.001G013800 [PHVUL.001G013800] or G_PHVUL.001G120300 [PHVUL.001G120300] or G_PHVUL.001G231600 [PHVUL.001G231600] or G_PHVUL.001G176000 [PHVUL.001G176000] or G_PHVUL.001G199100 [PHVUL.001G199100] or G_PHVUL.001G073600 [PHVUL.001G073600] or G_PHVUL.001G143400 [PHVUL.001G143400] or G_PHVUL.001G157400 [PHVUL.001G157400] or G_PHVUL.001G206800 [PHVUL.001G206800] or G_PHVUL.001G023100 [PHVUL.001G023100] or G_PHVUL.001G228500 [PHVUL.001G228500] or G_PHVUL.001G257800 [PHVUL.001G257800] or G_PHVUL.001G003400 [PHVUL.001G003400] or G_PHVUL.001G023300 [PHVUL.001G023300] or G_PHVUL.001G045900 [PHVUL.001G045900] or G_PHVUL.001G045100 [PHVUL.001G045100] or G_PHVUL.001G116400 [PHVUL.001G116400] or G_PHVUL.001G060600 [PHVUL.001G060600] or G_PHVUL.001G208400 [PHVUL.001G208400] or G_PHVUL.001G233700 [PHVUL.001G233700] or G_PHVUL.001G254300 [PHVUL.001G254300] or G_PHVUL.001G249400 [PHVUL.001G249400] or G_PHVUL.001G197000 [PHVUL.001G197000] or G_PHVUL.001G257900 [PHVUL.001G257900] or G_PHVUL.001G254600 [PHVUL.001G254600] or G_PHVUL.006G017700 [PHVUL.006G017700] or G_PHVUL.006G043600 [PHVUL.006G043600] or G_PHVUL.006G066200 [PHVUL.006G066200] or G_PHVUL.L001674 [PHVUL.L001674] or G_PHVUL.006G136600 [PHVUL.006G136600] or G_PHVUL.006G157200 [PHVUL.006G157200] or G_PHVUL.006G185900 [PHVUL.006G185900] or G_PHVUL.006G019600 [PHVUL.006G019600] or G_PHVUL.006G019700 [PHVUL.006G019700] or G_PHVUL.006G167200 [PHVUL.006G167200] or G_PHVUL.006G176600 [PHVUL.006G176600] or G_PHVUL.006G208700 [PHVUL.006G208700] or G_PHVUL.006G002500 [PHVUL.006G002500] or G_PHVUL.006G162000 [PHVUL.006G162000] or G_PHVUL.006G213500 [PHVUL.006G213500] or G_PHVUL.006G018000 [PHVUL.006G018000] or G_PHVUL.006G107800 [PHVUL.006G107800] or G_PHVUL.006G005100 [PHVUL.006G005100] or G_PHVUL.006G067600 [PHVUL.006G067600] or G_PHVUL.006G070100 [PHVUL.006G070100] or G_PHVUL.006G142100 [PHVUL.006G142100] or G_PHVUL.006G017800 [PHVUL.006G017800] or G_PHVUL.006G017900 [PHVUL.006G017900] or G_PHVUL.006G035700 [PHVUL.006G035700] or G_PHVUL.006G158500 [PHVUL.006G158500] or G_PHVUL.006G171900 [PHVUL.006G171900] or G_PHVUL.006G059224 [PHVUL.006G059224] or G_PHVUL.006G131900 [PHVUL.006G131900] or G_PHVUL.006G134900 [PHVUL.006G134900] or G_PHVUL.006G153600 [PHVUL.006G153600] or G_PHVUL.006G178800 [PHVUL.006G178800] or G_PHVUL.006G193700 [PHVUL.006G193700] or G_PHVUL.006G045000 [PHVUL.006G045000] or G_PHVUL.006G076000 [PHVUL.006G076000] or G_PHVUL.006G053700 [PHVUL.006G053700] or G_PHVUL.006G068700 [PHVUL.006G068700] or G_PHVUL.006G070000 [PHVUL.006G070000] or G_PHVUL.006G112600 [PHVUL.006G112600] or G_PHVUL.006G132000 [PHVUL.006G132000] or G_PHVUL.006G160100 [PHVUL.006G160100] or G_PHVUL.006G189200 [PHVUL.006G189200] or G_PHVUL.006G153500 [PHVUL.006G153500] or G_PHVUL.006G189400 [PHVUL.006G189400] or G_PHVUL.006G145000 [PHVUL.006G145000] or G_PHVUL.006G187200 [PHVUL.006G187200] or G_PHVUL.006G089200 [PHVUL.006G089200] or G_PHVUL.006G093800 [PHVUL.006G093800] or G_PHVUL.006G157100 [PHVUL.006G157100] or G_PHVUL.006G113500 [PHVUL.006G113500] or G_PHVUL.006G203900 [PHVUL.006G203900] or G_PHVUL.006G000700 [PHVUL.006G000700] or G_PHVUL.006G043800 [PHVUL.006G043800] or G_PHVUL.006G151600 [PHVUL.006G151600] or G_PHVUL.006G165300 [PHVUL.006G165300] or G_PHVUL.002G010800 [PHVUL.002G010800] or G_PHVUL.002G046400 [PHVUL.002G046400] or G_PHVUL.002G070200 [PHVUL.002G070200] or G_PHVUL.002G099600 [PHVUL.002G099600] or G_PHVUL.002G146600 [PHVUL.002G146600] or G_PHVUL.002G056400 [PHVUL.002G056400] or G_PHVUL.002G299600 [PHVUL.002G299600] or G_PHVUL.002G224601 [PHVUL.002G224601] or G_PHVUL.002G258600 [PHVUL.002G258600] or G_PHVUL.002G325200 [PHVUL.002G325200] or G_PHVUL.002G092600 [PHVUL.002G092600] or G_PHVUL.002G228600 [PHVUL.002G228600] or G_PHVUL.002G269500 [PHVUL.002G269500] or G_PHVUL.002G279100 [PHVUL.002G279100] or G_PHVUL.002G331800 [PHVUL.002G331800] or G_PHVUL.002G072000 [PHVUL.002G072000] or G_PHVUL.002G175000 [PHVUL.002G175000] or G_PHVUL.002G162800 [PHVUL.002G162800] or G_PHVUL.002G085200 [PHVUL.002G085200] or G_PHVUL.002G039400 [PHVUL.002G039400] or G_PHVUL.002G201000 [PHVUL.002G201000] or G_PHVUL.002G263200 [PHVUL.002G263200] or G_PHVUL.002G114900 [PHVUL.002G114900] or G_PHVUL.002G140300 [PHVUL.002G140300] or G_PHVUL.002G140850 [PHVUL.002G140850] or G_PHVUL.002G230550 [PHVUL.002G230550] or G_PHVUL.002G031400 [PHVUL.002G031400] or G_PHVUL.002G140200 [PHVUL.002G140200] or G_PHVUL.002G177300 [PHVUL.002G177300] or G_PHVUL.002G263000 [PHVUL.002G263000] or G_PHVUL.002G118000 [PHVUL.002G118000] or G_PHVUL.002G321300 [PHVUL.002G321300] or G_PHVUL.002G084300 [PHVUL.002G084300] or G_PHVUL.002G138550 [PHVUL.002G138550] or G_PHVUL.002G211600 [PHVUL.002G211600] or G_PHVUL.002G296004 [PHVUL.002G296004] or G_PHVUL.002G123800 [PHVUL.002G123800] or G_PHVUL.002G155000 [PHVUL.002G155000] or G_PHVUL.002G302700 [PHVUL.002G302700] or G_PHVUL.002G272400 [PHVUL.002G272400] or G_PHVUL.002G300500 [PHVUL.002G300500] or G_PHVUL.002G241800 [PHVUL.002G241800] or G_PHVUL.002G260500 [PHVUL.002G260500] or G_PHVUL.002G309300 [PHVUL.002G309300] or G_PHVUL.002G006400 [PHVUL.002G006400] or G_PHVUL.002G026100 [PHVUL.002G026100] or G_PHVUL.002G227800 [PHVUL.002G227800] or G_PHVUL.002G311800 [PHVUL.002G311800] or G_PHVUL.002G072700 [PHVUL.002G072700] or G_PHVUL.002G138700 [PHVUL.002G138700] or G_PHVUL.002G270300 [PHVUL.002G270300] or G_PHVUL.002G291800 [PHVUL.002G291800] or G_PHVUL.002G219800 [PHVUL.002G219800] or G_PHVUL.002G317800 [PHVUL.002G317800] or G_PHVUL.002G273900 [PHVUL.002G273900] or G_PHVUL.002G105800 [PHVUL.002G105800] or G_PHVUL.002G291400 [PHVUL.002G291400] or G_PHVUL.002G002700 [PHVUL.002G002700] or G_PHVUL.002G105100 [PHVUL.002G105100] or G_PHVUL.002G158800 [PHVUL.002G158800] or G_PHVUL.002G298300 [PHVUL.002G298300] or G_PHVUL.002G056100 [PHVUL.002G056100] or G_PHVUL.002G170900 [PHVUL.002G170900] or G_PHVUL.002G189200 [PHVUL.002G189200] or G_PHVUL.L001616 [PHVUL.L001616] or G_PHVUL.L001620 [PHVUL.L001620] or G_PHVUL.L004743 [PHVUL.L004743] or G_PHVUL.L005143 [PHVUL.L005143] or G_PHVUL.L007643 [PHVUL.L007643] or G_PHVUL.L009743 [PHVUL.L009743] | -
RXN-15560 | a [protein]-L-lysine + a [HECT-type E3 ubiquitin transferase]-S-ubiquitinyl-L-cysteine <=> H+ + a [protein]-N6-monoubiquitinyl-L-lysine + a [HECT-type E3 ubiquitin transferase]-L-cysteine | cytosol | 2.3.2.26 | G_PHVUL.010G047100 [PHVUL.010G047100] or G_PHVUL.003G084200 [PHVUL.003G084200] or G_PHVUL.003G118500 [PHVUL.003G118500] or G_PHVUL.009G119700 [PHVUL.009G119700] or G_PHVUL.009G034900 [PHVUL.009G034900] or G_PHVUL.011G035200 [PHVUL.011G035200] or G_PHVUL.008G183200 [PHVUL.008G183200] or G_PHVUL.004G009400 [PHVUL.004G009400] or G_PHVUL.004G005500 [PHVUL.004G005500] or G_PHVUL.007G163400 [PHVUL.007G163400] or G_PHVUL.007G163300 [PHVUL.007G163300] or G_PHVUL.001G184300 [PHVUL.001G184300] or G_PHVUL.006G142800 [PHVUL.006G142800] or G_PHVUL.006G120900 [PHVUL.006G120900] or G_PHVUL.002G253200 [PHVUL.002G253200] or G_PHVUL.002G189700 [PHVUL.002G189700] or G_PHVUL.002G253100 [PHVUL.002G253100] | -
RXN-15559 | an [E2 ubiquitin-conjugating enzyme]-S-ubiquitinyl-L-cysteine + a [HECT-type E3 ubiquitin transferase]-L-cysteine <=> an [E2 ubiquitin-conjugating enzyme]-L-cysteine + a [HECT-type E3 ubiquitin transferase]-S-ubiquitinyl-L-cysteine | cytosol | 2.3.2.26 | G_PHVUL.010G047100 [PHVUL.010G047100] or G_PHVUL.003G084200 [PHVUL.003G084200] or G_PHVUL.003G118500 [PHVUL.003G118500] or G_PHVUL.009G119700 [PHVUL.009G119700] or G_PHVUL.009G034900 [PHVUL.009G034900] or G_PHVUL.011G035200 [PHVUL.011G035200] or G_PHVUL.008G183200 [PHVUL.008G183200] or G_PHVUL.004G009400 [PHVUL.004G009400] or G_PHVUL.004G005500 [PHVUL.004G005500] or G_PHVUL.007G163400 [PHVUL.007G163400] or G_PHVUL.007G163300 [PHVUL.007G163300] or G_PHVUL.001G184300 [PHVUL.001G184300] or G_PHVUL.006G142800 [PHVUL.006G142800] or G_PHVUL.006G120900 [PHVUL.006G120900] or G_PHVUL.002G253200 [PHVUL.002G253200] or G_PHVUL.002G189700 [PHVUL.002G189700] or G_PHVUL.002G253100 [PHVUL.002G253100] | -
RXN-15556 | an [E2 ubiquitin-conjugating enzyme]-L-cysteine + an [E1 ubiquitin-activating enzyme]-S-ubiquitinyl-L-cysteine <=> an [E2 ubiquitin-conjugating enzyme]-S-ubiquitinyl-L-cysteine + an [E1 ubiquitin-activating enzyme]-L-cysteine | cytosol | 2.3.2.23 | G_PHVUL.010G100200 [PHVUL.010G100200] or G_PHVUL.010G122800 [PHVUL.010G122800] or G_PHVUL.003G241600 [PHVUL.003G241600] or G_PHVUL.003G068500 [PHVUL.003G068500] or G_PHVUL.003G113800 [PHVUL.003G113800] or G_PHVUL.003G091500 [PHVUL.003G091500] or G_PHVUL.003G198300 [PHVUL.003G198300] or G_PHVUL.003G273300 [PHVUL.003G273300] or G_PHVUL.003G191900 [PHVUL.003G191900] or G_PHVUL.009G163400 [PHVUL.009G163400] or G_PHVUL.009G136900 [PHVUL.009G136900] or G_PHVUL.009G107200 [PHVUL.009G107200] or G_PHVUL.005G066900 [PHVUL.005G066900] or G_PHVUL.011G023800 [PHVUL.011G023800] or G_PHVUL.011G160100 [PHVUL.011G160100] or G_PHVUL.011G035500 [PHVUL.011G035500] or G_PHVUL.011G065400 [PHVUL.011G065400] or G_PHVUL.008G258500 [PHVUL.008G258500] or G_PHVUL.008G060900 [PHVUL.008G060900] or G_PHVUL.008G080800 [PHVUL.008G080800] or G_PHVUL.008G159300 [PHVUL.008G159300] or G_PHVUL.004G120300 [PHVUL.004G120300] or G_PHVUL.007G243500 [PHVUL.007G243500] or G_PHVUL.007G093700 [PHVUL.007G093700] or G_PHVUL.001G102600 [PHVUL.001G102600] or G_PHVUL.006G072200 [PHVUL.006G072200] or G_PHVUL.006G072111 [PHVUL.006G072111] or G_PHVUL.006G110100 [PHVUL.006G110100] or G_PHVUL.006G072122 [PHVUL.006G072122] or G_PHVUL.006G117400 [PHVUL.006G117400] or G_PHVUL.002G016300 [PHVUL.002G016300] or G_PHVUL.002G112300 [PHVUL.002G112300] or G_PHVUL.002G236000 [PHVUL.002G236000] or G_PHVUL.002G089400 [PHVUL.002G089400] or G_PHVUL.002G291200 [PHVUL.002G291200] or G_PHVUL.L004343 [PHVUL.L004343] | -
RXN-16314 | an [(E3-independent) E2 ubiquitin-conjugating enzyme]-L-cysteine + an [E1 ubiquitin-activating enzyme]-S-ubiquitinyl-L-cysteine <=> an [(E3-independent) E2 ubiquitin-conjugating enzyme]-S-ubiquitinyl-L-cysteine + an [E1 ubiquitin-activating enzyme]-L-cysteine | cytosol | 2.3.2.24 | G_PHVUL.003G115400 [PHVUL.003G115400] or G_PHVUL.003G115300 [PHVUL.003G115300] or G_PHVUL.003G020400 [PHVUL.003G020400] or G_PHVUL.005G072300 [PHVUL.005G072300] or G_PHVUL.011G157600 [PHVUL.011G157600] or G_PHVUL.007G270100 [PHVUL.007G270100] or G_PHVUL.007G018800 [PHVUL.007G018800] or G_PHVUL.001G193800 [PHVUL.001G193800] or G_PHVUL.006G185400 [PHVUL.006G185400] or G_PHVUL.002G320000 [PHVUL.002G320000] or G_PHVUL.002G233800 [PHVUL.002G233800] or G_PHVUL.002G183500 [PHVUL.002G183500] | -
RXN-16313 | a [protein]-L-lysine + an [(E3-independent) E2 ubiquitin-conjugating enzyme]-S-ubiquitinyl-L-cysteine <=> H+ + a [protein]-N6-monoubiquitinyl-L-lysine + an [(E3-independent) E2 ubiquitin-conjugating enzyme]-L-cysteine | cytosol | 2.3.2.24 | G_PHVUL.003G115400 [PHVUL.003G115400] or G_PHVUL.003G115300 [PHVUL.003G115300] or G_PHVUL.003G020400 [PHVUL.003G020400] or G_PHVUL.005G072300 [PHVUL.005G072300] or G_PHVUL.011G157600 [PHVUL.011G157600] or G_PHVUL.007G270100 [PHVUL.007G270100] or G_PHVUL.007G018800 [PHVUL.007G018800] or G_PHVUL.001G193800 [PHVUL.001G193800] or G_PHVUL.006G185400 [PHVUL.006G185400] or G_PHVUL.002G320000 [PHVUL.002G320000] or G_PHVUL.002G233800 [PHVUL.002G233800] or G_PHVUL.002G183500 [PHVUL.002G183500] | -